One subsystem of 2702.348 (emmamglass/Gardnerella_Pangenome), a genome-scale metabolic model of Gardnerella vaginalis: 5 reactions and 3 genes.
The model file names no subsystems; reactions are grouped by the subsystem or pathway that their identifiers have in BiGG, VMH, KEGG or MetaCyc, so a group may be only a fragment of its pathway.
Identifiers like vir:X953_15095 are KEGG genes, often of other species, which seem to stand in for this genome's matching genes.

1. Estrone 3-sulfate sulfohydrolase, EC 3.1.6.1, 3.1.6.2
   Estrone 3-sulfate + H2O => Estrone + Sulfate + H+  (cytosol)
   Genes: vir:X953_15095

2. Cortol:NAD+ oxidoreductase, EC 1.1.1.53
   Cortol + NAD <=> Urocortisol + NADH + H+  (cytosol)
   Genes: lbr:LVIS_0166 or lkf:DNL43_02165

3. Cortolone:NAD+ oxidoreductase, EC 1.1.1.53
   Cortolone + NAD <=> Urocortisone + NADH + H+  (cytosol)
   Genes: lbr:LVIS_0166 or lkf:DNL43_02165

4. 3Alpha,20Alpha,21-Trihydroxy-5Beta-Pregnane-11-One:Nad+ Oxidoreductase, EC 1.1.1.53
   3alpha,20alpha,21-Trihydroxy-5beta-pregnane-11-one + NAD <=> 5beta-Pregnane-3alpha,21-diol-11,20-dione + NADH + H+  (cytosol)
   Genes: lbr:LVIS_0166 or lkf:DNL43_02165

5. Pregnanediol:NAD+ oxidoreductase, EC 1.1.1.53
   Diol + NAD <=> 3alpha-Hydroxy-5beta-pregnane-20-one + NADH + H+  (cytosol)
   Genes: lbr:LVIS_0166 or lkf:DNL43_02165

Subsystem: Steroid hormone biosynthesis